Path2Models BMID000000142079: Reactions with no subsystem
Organism: Alistipes shahii WAL 8301
13 reactions and 21 genes.

- AH2 + fumarate(2-) ⇌ succinate(2-) + an oxidized electron acceptor in the intracellular. succinate:acceptor oxidoreductase (EC 1.3.99.1), encoded by AL1_31810 or AL1_31820 or AL1_31830.
- H(+) + thioredoxin + trioxidosulfanidosulfate(1-) + O-acetyl-L-serine zwitterion ⇌ thioredoxin disulfide + acetate + L-cysteine zwitterion + HSO(3)(-) in the intracellular. O3-acetyl-L-serine:thiosulfate 2-amino-2-carboxyethyltransferase (reducing, L-cysteine-forming) (EC 2.5.1.47, 2.5.1.49, 4.2.99.8), encoded by AL1_31960.
- 2 H2O + formaldehyde ⇌ methanol + hydrogen peroxide in the intracellular. methanol:hydrogen-peroxide oxidoreductase (EC 1.11.1.21, 1.11.1.6, 1.11.1.7), encoded by AL1_12360.
- coenzyme M + Coenzyme B ⇌ CoM-S-S-CoB(4-) in the intracellular. Coenzyme B:coenzyme M:methanophenazine oxidoreductase (EC 1.8.98.1), encoded by AL1_26650 or AL1_26630.
- H2O + cystathionine ⇌ homocysteine zwitterion + NH4(+) + pyruvate in the intracellular. Cystathionine L-homocysteine-lyase (deaminating) (EC 4.4.1.8), encoded by AL1_04650.
- pyruvate + 2-Hydroxyethyl-ThPP ⇌ H(+) + 2-acetyllactate + Thiamine diphosphate in the intracellular. 2-Acetolactate pyruvate-lyase (carboxylating) (EC 2.2.1.6), encoded by AL1_08300 or AL1_08310.
- CoA + pyruvate + NAD(+) ⇌ NADH(2-) + CO(2) + acetyl-CoA(4-) in the intracellular. pyruvate:NAD+ 2-oxidoreductase (CoA-acetylating) (EC 1.2.1.-, 1.2.1.51, 1.2.4.1, 1.8.1.4, 2.3.1.12), encoded by AL1_07060 or AL1_10420.
- CoA + 2-oxoglutarate + NAD(+) ⇌ NADH(2-) + CO(2) + succinyl-CoA(5-) in the intracellular. 2-Oxoglutarate dehydrogenase complex (EC 1.2.1.52, 1.2.4.2, 1.8.1.4, 2.3.1.61), encoded by AL1_00900 or AL1_06890 or AL1_06900 or AL1_06910 or AL1_06920 or AL1_07060.
- 2 H(+) + 2-oxoglutarate + Enzyme N6-(lipoyl)lysine ⇌ CO(2) + [Dihydrolipoyllysine-residue succinyltransferase] S-succinyldihydrolipoyllysine in the intracellular. 2-oxoglutarate:[dihydrolipoyllysine-residue succinyltransferase]-lipoyllysine 2-oxidoreductase (decarboxylating, acceptor-succinylating) (EC 1.2.4.2), encoded by AL1_00900 or AL1_06890 or AL1_06900 or AL1_06910 or AL1_06920 or AL1_07060.
- NAD(+) + (2R,3S)-3-isopropylmalate(2-) ⇌ NADH(2-) + CO(2) + 4-methyl-2-oxopentanoate in the intracellular. RXN-13158.c (EC 1.1.1.85), encoded by AL1_28180.
- 3 H(+) + 2 NADH(2-) + L-histidine zwitterion ⇌ L-histidinol(1+) + H2O + 2 NAD(+) in the intracellular. L-Histidinol:NAD+ oxidoreductase (EC 1.1.1.23), encoded by AL1_32300.
- (2S)-2-isopropylmalate(2-) ⇌ (2R,3S)-3-isopropylmalate(2-) in the intracellular. 3-isopropylmalate dehydratase (EC 4.2.1.33), encoded by AL1_28210 or AL1_28200.
- glycine + L-tyrosine zwitterion + L-aspartate(1-) + L-lysinium(1+) + L-threonine zwitterion + L-isoleucine zwitterion + L-leucine zwitterion + L-valine zwitterion + L-argininium(1+) + L-asparagine zwitterion + glutamate(1-) + L-glutamine zwitterion + L-proline + L-histidine zwitterion + L-alanine zwitterion + L-serine + L-cysteine zwitterion + L-methionine zwitterion + L-phenylalanine + L-tryptophan zwitterion + AMP + GMP(3-) + CMP + UMP(2-) + dAMP + dGMP(2-) + dCMP(2-) + dTMP + glycogen + ATP → ADP + phosphate + biomass in the biomass. BIOMASS_REACTION, no gene assigned.